One subsystem of 762948.4 (emmamglass/PATHGENN), a genome-scale metabolic model of Rothia dentocariosa ATCC 17931: 10 reactions and 12 genes.
The model file names no subsystems; reactions are grouped by the subsystem or pathway that their identifiers have in BiGG, VMH, KEGG or MetaCyc, so a group may be only a fragment of its pathway.
The model names genes by KEGG entries, such as rdn:HMPREF0733_11816. These are probably homologs, not this organism's own genes.

1. GTP 7,8-8,9-dihydrolase (diphosphate-forming), EC 3.5.4.25
   GTP + 3 H2O → Formate + 2,5-Diamino-6-(5'-phosphoribosylamino)-4-pyrimidineone + PPi + 3 H+  (cytosol)
   Genes: rdn:HMPREF0733_11816 or pgb:H744_1c1221

2. 2,5-Diamino-6-hydroxy-4-(5-phosphoribosylamino)-pyrimidine 2-aminohydrolase, EC 3.5.4.26
   H2O + H+ + 2,5-Diamino-6-(5'-phosphoribosylamino)-4-pyrimidineone → 5-Amino-6--5-phosphoribosylaminouracil + NH3  (cytosol)
   Genes: rdn:HMPREF0733_11814

3. 5-Amino-6-(5-Phosphoribitylamino)Uracil:Nadp+ 1'-Oxidoreductase, EC 1.1.1.193
   NADP + 5-Amino-6--5-phosphoribitylaminouracil ⇌ NADPH + H+ + 5-Amino-6--5-phosphoribosylaminouracil  (cytosol)
   Genes: rdn:HMPREF0733_11814

4. 5-amino-6-(5-phosphoribitylamino)uracil phosphatase, EC 3.1.3.-, 3.1.3.104
   5-Amino-6--5-phosphoribitylaminouracil + H2O → 4--1-D-Ribitylamino-5-aminouracil + Phosphate  (cytosol)
   Genes: erm:EYR00_04730 or lsg:lse_2242 or rter:IDM49_00360 or exm:U719_03995 or raj:RA11412_1044

5. 5-amino-6-(D-ribitylamino)uracil butanedionetransferase, EC 2.5.1.78
   3-4-dihydroxy-2-butanone4-phosphate + 4--1-D-Ribitylamino-5-aminouracil → 6-7-Dimethyl-8--1-D-ribityllumazine + 2 H2O + Phosphate + H+  (cytosol)
   Genes: rdn:HMPREF0733_11817

6. 3,4-Dihydroxy-2-butanone 4-phosphate synthase, EC 4.1.99.12
   D-Ribulose5-phosphate → Formate + H+ + 3-4-dihydroxy-2-butanone4-phosphate  (cytosol)
   Genes: rdn:HMPREF0733_11815

7. Hydroquinone:oxygen oxidoreductase, EC 1.14.18.1
   O2 + 2 Quinol → 2 Chinone + 2 H2O  (cytosol)

8. Fmn Hydrolase, EC 3.1.3.-, 3.1.3.102, 3.1.3.2
   FMN + H2O → Riboflavin + Phosphate + H+  (cytosol)
   Genes: erm:EYR00_04730 or raj:RA11412_1044

9. ATP:riboflavin 5'-phosphotransferase, EC 2.7.1.26
   ATP + Riboflavin ⇌ ADP + FMN  (cytosol)
   Genes: rdn:HMPREF0733_11554 or sbr:SY1_23010

10. ATP:FMN adenylyltransferase, EC 2.7.7.2
   ATP + FMN → PPi + FAD  (cytosol)
   Genes: rdn:HMPREF0733_11554 or sbr:SY1_23010

Genes: rdn:HMPREF0733_11816, pgb:H744_1c1221, erm:EYR00_04730, lsg:lse_2242, rter:IDM49_00360, exm:U719_03995, raj:RA11412_1044, rdn:HMPREF0733_11814, rdn:HMPREF0733_11554, sbr:SY1_23010, rdn:HMPREF0733_11817, rdn:HMPREF0733_11815

Subsystem: Riboflavin metabolism